# Metabolic pathways - Heterobasidion irregulare (part 1 of 9)
KEGG pathway hir01100
Organism: Heterobasidion irregulare (Eukaryotes > Fungi > Basidiomycetes > Agaricomycetes)
Projected from a reference pathway through KEGG orthologs, so not all of it need apply to this organism.
Only part of this genome's gene assignments is listed here.
Class: Pathway map

[Fatty acid biosynthesis, elongation (module M00083, complete in this genome)]
Step 1: Acetyl-[acyl-carrier protein] + Malonyl-[acyl-carrier protein] <=> Acetoacetyl-[acp]. Acetyl-[acyl-carrier protein] + Malonyl-[acyl-carrier protein] <=> Acetoacetyl-[acp] + CO2 + Acyl-carrier protein (R04355, EC 2.3.1.86). Catalysed by fatty acid synthase subunit alpha, fungi type: HETIRDRAFT_433870.
Step 2: Acetoacetyl-[acp] <=> (3R)-3-Hydroxybutanoyl-[acyl-carrier protein]. (3R)-3-Hydroxybutanoyl-[acyl-carrier protein] + NADP+ <=> Acetoacetyl-[acp] + NADPH + H+ (R04533, EC 1.1.1.100, 2.3.1.86). Catalysed by 3-oxoacyl-[acyl-carrier protein] reductase: HETIRDRAFT_173037, HETIRDRAFT_378893, HETIRDRAFT_389594; fatty acid synthase subunit alpha, fungi type: HETIRDRAFT_433870.
Step 3: (3R)-3-Hydroxybutanoyl-[acyl-carrier protein] <=> But-2-enoyl-[acyl-carrier protein]. (3R)-3-Hydroxybutanoyl-[acyl-carrier protein] <=> But-2-enoyl-[acyl-carrier protein] + H2O (R04428, EC 2.3.1.86). Catalysed by fatty acid synthase subunit beta, fungi type: HETIRDRAFT_433870.
Step 4: But-2-enoyl-[acyl-carrier protein] <=> Butyryl-[acp]. Butyryl-[acp] + NADP+ <=> But-2-enoyl-[acyl-carrier protein] + NADPH + H+ (R04430, EC 2.3.1.86, 1.3.1.-). Catalysed by fatty acid synthase subunit beta, fungi type: HETIRDRAFT_433870; mitochondrial enoyl-[acyl-carrier protein] reductase / trans-2-enoyl-CoA reductase: HETIRDRAFT_323520.
Step 5: Butyryl-[acp] + Malonyl-[acyl-carrier protein] <=> 3-Oxohexanoyl-[acp]. Butyryl-[acp] + Malonyl-[acyl-carrier protein] <=> 3-Oxohexanoyl-[acp] + CO2 + Acyl-carrier protein (R04952, EC 2.3.1.86). Catalysed by fatty acid synthase subunit alpha, fungi type: HETIRDRAFT_433870.
Step 6: 3-Oxohexanoyl-[acp] <=> (3R)-3-Hydroxyhexanoyl-[acyl-carrier protein]. (3R)-3-Hydroxyhexanoyl-[acyl-carrier protein] + NADP+ <=> 3-Oxohexanoyl-[acp] + NADPH + H+ (R04953, EC 1.1.1.100, 2.3.1.86). Catalysed by 3-oxoacyl-[acyl-carrier protein] reductase: HETIRDRAFT_173037, HETIRDRAFT_378893, HETIRDRAFT_389594; fatty acid synthase subunit alpha, fungi type: HETIRDRAFT_433870.
Step 7: (3R)-3-Hydroxyhexanoyl-[acyl-carrier protein] <=> trans-Hex-2-enoyl-[acp]. (3R)-3-Hydroxyhexanoyl-[acyl-carrier protein] <=> trans-Hex-2-enoyl-[acp] + H2O (R04954, EC 2.3.1.86). Catalysed by fatty acid synthase subunit beta, fungi type: HETIRDRAFT_433870.
Step 8: trans-Hex-2-enoyl-[acp] <=> Hexanoyl-[acp]. Hexanoyl-[acp] + NADP+ <=> trans-Hex-2-enoyl-[acp] + NADPH + H+ (R04956, EC 2.3.1.86, 1.3.1.-). Catalysed by fatty acid synthase subunit beta, fungi type: HETIRDRAFT_433870; mitochondrial enoyl-[acyl-carrier protein] reductase / trans-2-enoyl-CoA reductase: HETIRDRAFT_323520.
Step 9: Hexanoyl-[acp] + Malonyl-[acyl-carrier protein] <=> 3-Oxooctanoyl-[acp]. Hexanoyl-[acp] + Malonyl-[acyl-carrier protein] <=> 3-Oxooctanoyl-[acp] + CO2 + Acyl-carrier protein (R04957, EC 2.3.1.86). Catalysed by fatty acid synthase subunit alpha, fungi type: HETIRDRAFT_433870.
Step 10: 3-Oxooctanoyl-[acp] <=> (3R)-3-Hydroxyoctanoyl-[acyl-carrier protein]. (3R)-3-Hydroxyoctanoyl-[acyl-carrier protein] + NADP+ <=> 3-Oxooctanoyl-[acp] + NADPH + H+ (R04536, EC 1.1.1.100, 2.3.1.86). Catalysed by 3-oxoacyl-[acyl-carrier protein] reductase: HETIRDRAFT_173037, HETIRDRAFT_378893, HETIRDRAFT_389594; fatty acid synthase subunit alpha, fungi type: HETIRDRAFT_433870.
Step 11: (3R)-3-Hydroxyoctanoyl-[acyl-carrier protein] <=> trans-Oct-2-enoyl-[acp]. (3R)-3-Hydroxyoctanoyl-[acyl-carrier protein] <=> trans-Oct-2-enoyl-[acp] + H2O (R04537, EC 2.3.1.86). Catalysed by fatty acid synthase subunit beta, fungi type: HETIRDRAFT_433870.
Step 12: trans-Oct-2-enoyl-[acp] <=> Octanoyl-[acp]. Octanoyl-[acp] + NADP+ <=> trans-Oct-2-enoyl-[acp] + NADPH + H+ (R04959, EC 2.3.1.86, 1.3.1.-). Catalysed by fatty acid synthase subunit beta, fungi type: HETIRDRAFT_433870; mitochondrial enoyl-[acyl-carrier protein] reductase / trans-2-enoyl-CoA reductase: HETIRDRAFT_323520.
Step 13: Octanoyl-[acp] + Malonyl-[acyl-carrier protein] <=> 3-Oxodecanoyl-[acp]. Octanoyl-[acp] + Malonyl-[acyl-carrier protein] <=> 3-Oxodecanoyl-[acp] + CO2 + Acyl-carrier protein (R04960, EC 2.3.1.86). Catalysed by fatty acid synthase subunit alpha, fungi type: HETIRDRAFT_433870.
Step 14: 3-Oxodecanoyl-[acp] <=> (3R)-3-Hydroxydecanoyl-[acyl-carrier protein]. (3R)-3-Hydroxydecanoyl-[acyl-carrier protein] + NADP+ <=> 3-Oxodecanoyl-[acp] + NADPH (R04534, EC 1.1.1.100, 2.3.1.86). Catalysed by 3-oxoacyl-[acyl-carrier protein] reductase: HETIRDRAFT_173037, HETIRDRAFT_378893, HETIRDRAFT_389594; fatty acid synthase subunit alpha, fungi type: HETIRDRAFT_433870.
Step 15: (3R)-3-Hydroxydecanoyl-[acyl-carrier protein] <=> trans-Dec-2-enoyl-[acp]. (3R)-3-Hydroxydecanoyl-[acyl-carrier protein] <=> trans-Dec-2-enoyl-[acp] + H2O (R04535, EC 2.3.1.86). Catalysed by fatty acid synthase subunit beta, fungi type: HETIRDRAFT_433870.
Step 16: trans-Dec-2-enoyl-[acp] <=> Decanoyl-[acp]. Decanoyl-[acp] + NADP+ <=> trans-Dec-2-enoyl-[acp] + NADPH + H+ (R04962, EC 2.3.1.86, 1.3.1.-). Catalysed by fatty acid synthase subunit beta, fungi type: HETIRDRAFT_433870; mitochondrial enoyl-[acyl-carrier protein] reductase / trans-2-enoyl-CoA reductase: HETIRDRAFT_323520.
Step 17: Decanoyl-[acp] + Malonyl-[acyl-carrier protein] <=> 3-Oxododecanoyl-[acp]. Decanoyl-[acp] + Malonyl-[acyl-carrier protein] <=> 3-Oxododecanoyl-[acp] + CO2 + Acyl-carrier protein (R04963, EC 2.3.1.86). Catalysed by fatty acid synthase subunit alpha, fungi type: HETIRDRAFT_433870.
Step 18: 3-Oxododecanoyl-[acp] <=> (3R)-3-Hydroxydodecanoyl-[acyl-carrier protein]. (3R)-3-Hydroxydodecanoyl-[acyl-carrier protein] + NADP+ <=> 3-Oxododecanoyl-[acp] + NADPH + H+ (R04964, EC 1.1.1.100, 2.3.1.86). Catalysed by 3-oxoacyl-[acyl-carrier protein] reductase: HETIRDRAFT_173037, HETIRDRAFT_378893, HETIRDRAFT_389594; fatty acid synthase subunit alpha, fungi type: HETIRDRAFT_433870.
Step 19: (3R)-3-Hydroxydodecanoyl-[acyl-carrier protein] <=> trans-Dodec-2-enoyl-[acp]. (3R)-3-Hydroxydodecanoyl-[acyl-carrier protein] <=> trans-Dodec-2-enoyl-[acp] + H2O (R04965, EC 2.3.1.86). Catalysed by fatty acid synthase subunit beta, fungi type: HETIRDRAFT_433870.
Step 20: trans-Dodec-2-enoyl-[acp] <=> Dodecanoyl-[acyl-carrier protein]. Dodecanoyl-[acyl-carrier protein] + NADP+ <=> trans-Dodec-2-enoyl-[acp] + NADPH + H+ (R04725, EC 2.3.1.86, 1.3.1.-). Catalysed by fatty acid synthase subunit beta, fungi type: HETIRDRAFT_433870; mitochondrial enoyl-[acyl-carrier protein] reductase / trans-2-enoyl-CoA reductase: HETIRDRAFT_323520.
Step 21: Dodecanoyl-[acyl-carrier protein] + Malonyl-[acyl-carrier protein] <=> 3-Oxotetradecanoyl-[acp]. Dodecanoyl-[acyl-carrier protein] + Malonyl-[acyl-carrier protein] <=> 3-Oxotetradecanoyl-[acp] + CO2 + Acyl-carrier protein (R04726, EC 2.3.1.86). Catalysed by fatty acid synthase subunit alpha, fungi type: HETIRDRAFT_433870.
Step 22: 3-Oxotetradecanoyl-[acp] <=> (3R)-3-Hydroxytetradecanoyl-[acyl-carrier protein]. (3R)-3-Hydroxytetradecanoyl-[acyl-carrier protein] + NADP+ <=> 3-Oxotetradecanoyl-[acp] + NADPH + H+ (R04566, EC 1.1.1.100, 2.3.1.86). Catalysed by 3-oxoacyl-[acyl-carrier protein] reductase: HETIRDRAFT_173037, HETIRDRAFT_378893, HETIRDRAFT_389594; fatty acid synthase subunit alpha, fungi type: HETIRDRAFT_433870.
Step 23: (3R)-3-Hydroxytetradecanoyl-[acyl-carrier protein] <=> trans-Tetradec-2-enoyl-[acp]. (3R)-3-Hydroxytetradecanoyl-[acyl-carrier protein] <=> trans-Tetradec-2-enoyl-[acp] + H2O (R04568, EC 2.3.1.86). Catalysed by fatty acid synthase subunit beta, fungi type: HETIRDRAFT_433870.
Step 24: trans-Tetradec-2-enoyl-[acp] <=> Tetradecanoyl-[acp]. Tetradecanoyl-[acp] + NADP+ <=> trans-Tetradec-2-enoyl-[acp] + NADPH + H+ (R04967, EC 2.3.1.86, 1.3.1.-). Catalysed by fatty acid synthase subunit beta, fungi type: HETIRDRAFT_433870; mitochondrial enoyl-[acyl-carrier protein] reductase / trans-2-enoyl-CoA reductase: HETIRDRAFT_323520.
Step 25: Tetradecanoyl-[acp] + Malonyl-[acyl-carrier protein] <=> 3-Oxohexadecanoyl-[acp]. Tetradecanoyl-[acp] + Malonyl-[acyl-carrier protein] <=> 3-Oxohexadecanoyl-[acp] + CO2 + Acyl-carrier protein (R04968, EC 2.3.1.86). Catalysed by fatty acid synthase subunit alpha, fungi type: HETIRDRAFT_433870.
Step 26: 3-Oxohexadecanoyl-[acp] <=> (3R)-3-Hydroxypalmitoyl-[acyl-carrier protein]. (3R)-3-Hydroxypalmitoyl-[acyl-carrier protein] + NADP+ <=> 3-Oxohexadecanoyl-[acp] + NADPH + H+ (R04543, EC 1.1.1.100, 2.3.1.86). Catalysed by 3-oxoacyl-[acyl-carrier protein] reductase: HETIRDRAFT_173037, HETIRDRAFT_378893, HETIRDRAFT_389594; fatty acid synthase subunit alpha, fungi type: HETIRDRAFT_433870.
Step 27: (3R)-3-Hydroxypalmitoyl-[acyl-carrier protein] <=> trans-Hexadec-2-enoyl-[acp]. (3R)-3-Hydroxypalmitoyl-[acyl-carrier protein] <=> trans-Hexadec-2-enoyl-[acp] + H2O (R04544, EC 2.3.1.86). Catalysed by fatty acid synthase subunit beta, fungi type: HETIRDRAFT_433870.
Step 28: trans-Hexadec-2-enoyl-[acp] <=> Hexadecanoyl-[acp]. Hexadecanoyl-[acp] + NADP+ <=> trans-Hexadec-2-enoyl-[acp] + NADPH + H+ (R04970, EC 2.3.1.86, 1.3.1.-). Catalysed by fatty acid synthase subunit beta, fungi type: HETIRDRAFT_433870; mitochondrial enoyl-[acyl-carrier protein] reductase / trans-2-enoyl-CoA reductase: HETIRDRAFT_323520.

[Ergocalciferol biosynthesis, FPP => ergosterol/ergocalciferol (module M00102, complete in this genome)]
Step 1: trans,trans-Farnesyl diphosphate <=> Presqualene diphosphate. 2 trans,trans-Farnesyl diphosphate <=> Diphosphate + Presqualene diphosphate (R00702, EC 2.5.1.21). Catalysed by farnesyl-diphosphate farnesyltransferase: HETIRDRAFT_323009.
Step 2: Presqualene diphosphate <=> Squalene. Presqualene diphosphate + NADPH + H+ <=> Diphosphate + Squalene + NADP+ (R02872, EC 2.5.1.21). Catalysed by farnesyl-diphosphate farnesyltransferase: HETIRDRAFT_323009.
Step 3: Squalene <=> (S)-2,3-Epoxysqualene. Squalene + Oxygen + [Reduced NADPH---hemoprotein reductase] <=> (S)-2,3-Epoxysqualene + [Oxidized NADPH---hemoprotein reductase] + H2O (R02874, EC 1.14.14.17). Catalysed by squalene monooxygenase: HETIRDRAFT_323724.
Step 4: (S)-2,3-Epoxysqualene <=> Lanosterol (R03199, EC 5.4.99.7). Catalysed by lanosterol synthase: HETIRDRAFT_453585.
Step 5: Lanosterol <=> 4,4-Dimethyl-5alpha-cholesta-8,14,24-trien-3beta-ol. Lanosterol + 3 [Reduced NADPH---hemoprotein reductase] + 3 Oxygen <=> 4,4-Dimethyl-5alpha-cholesta-8,14,24-trien-3beta-ol + Formate + 3 [Oxidized NADPH---hemoprotein reductase] + 4 H2O (R05640, EC 1.14.14.154). Catalysed by sterol 14alpha-demethylase: cpm117 (HETIRDRAFT_54612).
Step 6: 4,4-Dimethyl-5alpha-cholesta-8,14,24-trien-3beta-ol <=> 14-Demethyllanosterol. 14-Demethyllanosterol + NADP+ <=> 4,4-Dimethyl-5alpha-cholesta-8,14,24-trien-3beta-ol + NADPH + H+ (R05639, EC 1.3.1.70). Catalysed by Delta14-sterol reductase: HETIRDRAFT_318728.
Step 7: 14-Demethyllanosterol <=> 4alpha-Methylzymosterol-4-carboxylate. 14-Demethyllanosterol + 6 Ferrocytochrome b5 + 3 Oxygen + 6 H+ <=> 4alpha-Methylzymosterol-4-carboxylate + 6 Ferricytochrome b5 + 4 H2O (R07509, EC 1.14.18.9). Catalysed by methylsterol monooxygenase: smo1 (HETIRDRAFT_148092).
Step 8: 4alpha-Methylzymosterol-4-carboxylate <=> 3-Keto-4-methylzymosterol. 4alpha-Methylzymosterol-4-carboxylate + NADP+ <=> 3-Keto-4-methylzymosterol + NADPH + H+ + CO2 (R07494, EC 1.1.1.170). Catalysed by sterol-4alpha-carboxylate 3-dehydrogenase (decarboxylating): HETIRDRAFT_475223.
Step 9: 3-Keto-4-methylzymosterol <=> 4alpha-Methylzymosterol. 3-Keto-4-methylzymosterol + NADPH + H+ <=> 4alpha-Methylzymosterol + NADP+ (R07495, EC 1.1.1.270). Catalysed by 3-keto steroid reductase: HETIRDRAFT_312795.
Step 10: 4alpha-Methylzymosterol <=> 4alpha-Carboxy-5alpha-cholesta-8,24-dien-3beta-ol. 4alpha-Methylzymosterol + 6 Ferrocytochrome b5 + 3 Oxygen + 6 H+ <=> 4alpha-Carboxy-5alpha-cholesta-8,24-dien-3beta-ol + 6 Ferricytochrome b5 + 4 H2O (R12403, EC 1.14.18.9). Catalysed by methylsterol monooxygenase: smo1.
Step 11: 4alpha-Carboxy-5alpha-cholesta-8,24-dien-3beta-ol <=> Zymosterone. 4alpha-Carboxy-5alpha-cholesta-8,24-dien-3beta-ol + NADP+ <=> Zymosterone + NADPH + H+ + CO2 (R12404, EC 1.1.1.170). Catalysed by sterol-4alpha-carboxylate 3-dehydrogenase (decarboxylating): HETIRDRAFT_475223.
Step 12: Zymosterone <=> Zymosterol. Zymosterone + NADPH + H+ <=> Zymosterol + NADP+ (R12405, EC 1.1.1.270). Catalysed by 3-keto steroid reductase: HETIRDRAFT_312795.
Step 13: Zymosterol <=> Fecosterol. S-Adenosyl-L-methionine + Zymosterol <=> S-Adenosyl-L-homocysteine + Fecosterol (R04427, EC 2.1.1.41). Catalysed by sterol 24-C-methyltransferase: HETIRDRAFT_388200.
Step 14: Fecosterol <=> Episterol (R07497). Catalysed by C-8 sterol isomerase: HETIRDRAFT_107535.
Step 15: Episterol <=> 5-Dehydroepisterol. Episterol + 2 Ferrocytochrome b5 + Oxygen + 2 H+ <=> 5-Dehydroepisterol + 2 Ferricytochrome b5 + 2 H2O (R07491, EC 1.14.19.20). Catalysed by Delta7-sterol 5-desaturase: HETIRDRAFT_314892.
Step 16: 5-Dehydroepisterol <=> Ergosta-5,7,22,24(28)-tetraen-3beta-ol. 5-Dehydroepisterol + NADPH + H+ + Oxygen <=> Ergosta-5,7,22,24(28)-tetraen-3beta-ol + NADP+ + 2 H2O (R07506, EC 1.14.19.41). Catalysed by sterol 22-desaturase: cpm111 (HETIRDRAFT_141009).
Step 17: Ergosta-5,7,22,24(28)-tetraen-3beta-ol <=> Ergosterol. Ergosterol + NADP+ <=> Ergosta-5,7,22,24(28)-tetraen-3beta-ol + NADPH + H+ (R05641, EC 1.3.1.71). Catalysed by Delta24(24(1))-sterol reductase: HETIRDRAFT_445714.
Step 18: Ergosterol <=> Vitamin D2. Ergosterol + hn <=> Vitamin D2 (R03677). Non-enzymatic.

[N-glycan precursor biosynthesis (module M00055, complete in this genome)]
Step 1: Dolichyl phosphate <=> N-Acetyl-D-glucosaminyldiphosphodolichol. UDP-N-acetyl-alpha-D-glucosamine + Dolichyl phosphate <=> UMP + N-Acetyl-D-glucosaminyldiphosphodolichol (R05969, EC 2.7.8.15). Catalysed by UDP-N-acetylglucosamine--dolichyl-phosphate N-acetylglucosaminephosphotransferase: HETIRDRAFT_51113.
Step 2: N-Acetyl-D-glucosaminyldiphosphodolichol <=> N,N'-Chitobiosyldiphosphodolichol. UDP-N-acetyl-D-glucosamine + N-Acetyl-D-glucosaminyldiphosphodolichol <=> UDP + N,N'-Chitobiosyldiphosphodolichol (R05970, EC 2.4.1.141). Catalysed by beta-1,4-N-acetylglucosaminyltransferase: HETIRDRAFT_43339; beta-1,4-N-acetylglucosaminyltransferase: HETIRDRAFT_45766.
Step 3: N,N'-Chitobiosyldiphosphodolichol <=> (GlcNAc)2 (Man)1 (PP-Dol)1. GDP-D-mannose + N,N'-Chitobiosyldiphosphodolichol <=> GDP + G00003 (R05972, EC 2.4.1.142). Catalysed by beta-1,4-mannosyltransferase: HETIRDRAFT_31631.
Step 4: (GlcNAc)2 (Man)1 (PP-Dol)1 <=> (GlcNAc)2 (Man)2 (PP-Dol)1. GDP-D-mannose + G00003 <=> GDP + G00004 (R05973, EC 2.4.1.132). Catalysed by alpha-1,3/alpha-1,6-mannosyltransferase: HETIRDRAFT_146079.
Step 5: (GlcNAc)2 (Man)2 (PP-Dol)1 <=> (GlcNAc)2 (Man)3 (PP-Dol)1. GDP-D-mannose + G00004 <=> GDP + G00005 (R06238, EC 2.4.1.257). Catalysed by alpha-1,3/alpha-1,6-mannosyltransferase: HETIRDRAFT_146079.
Step 6: (GlcNAc)2 (Man)3 (PP-Dol)1 <=> (GlcNAc)2 (Man)4 (PP-Dol)1. G00005 + GDP-D-mannose <=> G10526 + GDP (R06127, EC 2.4.1.131). Catalysed by alpha-1,2-mannosyltransferase: HETIRDRAFT_61247.
Step 7: (GlcNAc)2 (Man)4 (PP-Dol)1 <=> (GlcNAc)2 (Man)5 (PP-Dol)1. G10526 + GDP-D-mannose <=> G00006 + GDP (R06128, EC 2.4.1.131). Catalysed by alpha-1,2-mannosyltransferase: HETIRDRAFT_61247.
Step 8: (GlcNAc)2 (Man)5 (PP-Dol)1 <=> (GlcNAc)2 (Man)6 (PP-Dol)1. Dolichyl phosphate D-mannose + G00006 <=> Dolichyl phosphate + G10595 (R06258, EC 2.4.1.258). Catalysed by alpha-1,3-mannosyltransferase: HETIRDRAFT_60319.
Step 9: (GlcNAc)2 (Man)6 (PP-Dol)1 <=> (GlcNAc)2 (Man)7 (PP-Dol)1. Dolichyl phosphate D-mannose + G10595 <=> Dolichyl phosphate + G10596 (R06259, EC 2.4.1.259). Catalysed by alpha-1,2-mannosyltransferase: HETIRDRAFT_30460.
Step 10: (GlcNAc)2 (Man)7 (PP-Dol)1 <=> (GlcNAc)2 (Man)8 (PP-Dol)1. Dolichyl phosphate D-mannose + G10596 <=> Dolichyl phosphate + G10597 (R06260, EC 2.4.1.260). Catalysed by alpha-1,6-mannosyltransferase: HETIRDRAFT_165790.
Step 11: (GlcNAc)2 (Man)8 (PP-Dol)1 <=> (GlcNAc)2 (Man)9 (PP-Dol)1. Dolichyl phosphate D-mannose + G10597 <=> Dolichyl phosphate + G00007 (R06261, EC 2.4.1.261). Catalysed by alpha-1,2-mannosyltransferase: HETIRDRAFT_30460.
Step 12: From the substrate of step 1: Dolichyl phosphate <=> Dolichyl beta-D-glucosyl phosphate. UDP-glucose + Dolichyl phosphate <=> UDP + Dolichyl beta-D-glucosyl phosphate (R01005, EC 2.4.1.117). Catalysed by dolichyl-phosphate beta-glucosyltransferase: HETIRDRAFT_410699.
Step 13: Dolichyl beta-D-glucosyl phosphate + (GlcNAc)2 (Man)9 (PP-Dol)1 <=> (Glc)1 (GlcNAc)2 (Man)9 (PP-Dol)1. Dolichyl D-glucosyl phosphate + G00007 <=> Dolichyl phosphate + G10598 (R06262, EC 2.4.1.267). Catalysed by alpha-1,3-glucosyltransferase: HETIRDRAFT_65017.
Step 14: (Glc)1 (GlcNAc)2 (Man)9 (PP-Dol)1 <=> (Glc)2 (GlcNAc)2 (Man)9 (PP-Dol)1. Dolichyl D-glucosyl phosphate + G10598 <=> Dolichyl phosphate + G10599 (R06263, EC 2.4.1.265). Catalysed by alpha-1,3-glucosyltransferase: HETIRDRAFT_311929.
Step 15: (Glc)2 (GlcNAc)2 (Man)9 (PP-Dol)1 <=> (Glc)3 (GlcNAc)2 (Man)9 (PP-Dol)1. Dolichyl D-glucosyl phosphate + G10599 <=> Dolichyl phosphate + G00008 (R06264, EC 2.4.1.256). Catalysed by alpha-1,2-glucosyltransferase: HETIRDRAFT_59746.

[Citrate cycle (TCA cycle, Krebs cycle) (module M00009, complete in this genome)]
Step 1: Acetyl-CoA + Oxaloacetate <=> Citrate. Citrate + CoA <=> Acetyl-CoA + H2O + Oxaloacetate (R00351, EC 2.3.3.1, 2.3.3.5). Catalysed by citrate synthase: HETIRDRAFT_157258, HETIRDRAFT_450643; 2-methylcitrate synthase: HETIRDRAFT_414778.
Step 2: Citrate <=> Isocitrate. Citrate <=> cis-Aconitate + H2O (R01325, EC 4.2.1.3). Catalysed by aconitate hydratase: HETIRDRAFT_386589. Then: Isocitrate <=> cis-Aconitate + H2O (R01900, EC 4.2.1.3). Catalysed by aconitate hydratase: HETIRDRAFT_386589. Alternatively: Citrate <=> Isocitrate (R01324, EC 4.2.1.3). Catalysed by aconitate hydratase: HETIRDRAFT_386589.
Step 3: Isocitrate <=> 2-Oxoglutarate. Isocitrate + NADP+ <=> Oxalosuccinate + NADPH + H+ (R01899, EC 1.1.1.42). Catalysed by isocitrate dehydrogenase: HETIRDRAFT_127243, HETIRDRAFT_331653, HETIRDRAFT_37241, HETIRDRAFT_416542, HETIRDRAFT_450270, HETIRDRAFT_453158. Then: Oxalosuccinate <=> 2-Oxoglutarate + CO2 (R00268, EC 1.1.1.42). Catalysed by isocitrate dehydrogenase: HETIRDRAFT_127243, HETIRDRAFT_331653, HETIRDRAFT_37241, HETIRDRAFT_416542, HETIRDRAFT_450270, HETIRDRAFT_453158. Alternatively: Isocitrate + NADP+ <=> 2-Oxoglutarate + CO2 + NADPH + H+ (R00267, EC 1.1.1.42). Catalysed by isocitrate dehydrogenase: HETIRDRAFT_127243, HETIRDRAFT_331653, HETIRDRAFT_37241, HETIRDRAFT_416542, HETIRDRAFT_450270, HETIRDRAFT_453158. Alternatively: Isocitrate + NAD+ <=> 2-Oxoglutarate + CO2 + NADH + H+ (R00709, EC 1.1.1.41). Catalysed by isocitrate dehydrogenase (NAD+): HETIRDRAFT_381253, HETIRDRAFT_381306.
Step 4: 2-Oxoglutarate + Enzyme N6-(lipoyl)lysine => [Dihydrolipoyllysine-residue succinyltransferase] S-succinyldihydrolipoyllysine. 2-Oxoglutarate + Thiamin diphosphate <=> 3-Carboxy-1-hydroxypropyl-ThPP + CO2 (R00621, EC 1.2.4.2). Catalysed by 2-oxoglutarate dehydrogenase E1 component: HETIRDRAFT_434486. Then: 3-Carboxy-1-hydroxypropyl-ThPP + Enzyme N6-(lipoyl)lysine <=> [Dihydrolipoyllysine-residue succinyltransferase] S-succinyldihydrolipoyllysine + Thiamin diphosphate (R03316, EC 1.2.4.2). Catalysed by 2-oxoglutarate dehydrogenase E1 component: HETIRDRAFT_434486. Alternatively: 2-Oxoglutarate + Enzyme N6-(lipoyl)lysine <=> [Dihydrolipoyllysine-residue succinyltransferase] S-succinyldihydrolipoyllysine + CO2 (R01700, EC 1.2.4.2). Catalysed by 2-oxoglutarate dehydrogenase E1 component: HETIRDRAFT_434486.
Step 5: [Dihydrolipoyllysine-residue succinyltransferase] S-succinyldihydrolipoyllysine => Succinyl-CoA + Enzyme N6-(dihydrolipoyl)lysine. Succinyl-CoA + Enzyme N6-(dihydrolipoyl)lysine <=> CoA + [Dihydrolipoyllysine-residue succinyltransferase] S-succinyldihydrolipoyllysine (R02570, EC 2.3.1.61). Catalysed by 2-oxoglutarate dehydrogenase E2 component (dihydrolipoamide succinyltransferase): HETIRDRAFT_411257.
Step 6: Enzyme N6-(dihydrolipoyl)lysine <=> Enzyme N6-(lipoyl)lysine. Enzyme N6-(dihydrolipoyl)lysine + NAD+ <=> Enzyme N6-(lipoyl)lysine + NADH + H+ (R07618, EC 1.8.1.4). Catalysed by dihydrolipoyl dehydrogenase: HETIRDRAFT_440676.
Step 7: Succinyl-CoA <=> Succinate. GTP + Succinate + CoA <=> GDP + Orthophosphate + Succinyl-CoA (R00432, EC 6.2.1.4). Catalysed by succinyl-CoA synthetase alpha subunit: HETIRDRAFT_59461; succinyl-CoA synthetase beta subunit: HETIRDRAFT_437981. Alternatively: ITP + Succinate + CoA <=> IDP + Orthophosphate + Succinyl-CoA (R00727, EC 6.2.1.4). Catalysed by succinyl-CoA synthetase alpha subunit: HETIRDRAFT_59461; succinyl-CoA synthetase beta subunit: HETIRDRAFT_437981.
Step 8: Succinate <=> Fumarate. Quinone + Succinate <=> Hydroquinone + Fumarate (R02164, EC 1.3.5.1). Catalysed by succinate dehydrogenase (ubiquinone) flavoprotein subunit: HETIRDRAFT_379356; succinate dehydrogenase (ubiquinone) iron-sulfur subunit: HETIRDRAFT_481926; succinate dehydrogenase (ubiquinone) cytochrome b560 subunit: HETIRDRAFT_473761; succinate dehydrogenase (ubiquinone) membrane anchor subunit: HETIRDRAFT_65732.
Step 9: Fumarate <=> (S)-Malate. (S)-Malate <=> Fumarate + H2O (R01082, EC 4.2.1.2). Catalysed by fumarate hydratase, class II: HETIRDRAFT_153879.
Step 10: (S)-Malate <=> Oxaloacetate. (S)-Malate + NAD+ <=> Oxaloacetate + NADH + H+ (R00342, EC 1.1.1.37). Catalysed by malate dehydrogenase: MDH1 (HETIRDRAFT_146994), MDH2 (HETIRDRAFT_155703).

[Pentose phosphate pathway (Pentose phosphate cycle) (module M00004, complete in this genome)]
Step 1: beta-D-Glucose 6-phosphate <=> D-Glucono-1,5-lactone 6-phosphate. beta-D-Glucose 6-phosphate + NADP+ <=> D-Glucono-1,5-lactone 6-phosphate + NADPH + H+ (R02736, EC 1.1.1.363, 1.1.1.49). Catalysed by glucose-6-phosphate 1-dehydrogenase: HETIRDRAFT_449546. Alternatively: beta-D-Glucose 6-phosphate + NAD+ <=> D-Glucono-1,5-lactone 6-phosphate + NADH + H+ (R10907, EC 1.1.1.363). Catalysed by glucose-6-phosphate 1-dehydrogenase: HETIRDRAFT_449546.
Step 2: D-Glucono-1,5-lactone 6-phosphate <=> 6-Phospho-D-gluconate. D-Glucono-1,5-lactone 6-phosphate + H2O <=> 6-Phospho-D-gluconate (R02035, EC 3.1.1.31). Catalysed by 6-phosphogluconolactonase: HETIRDRAFT_307996.
Step 3: 6-Phospho-D-gluconate <=> D-Ribulose 5-phosphate. 6-Phospho-D-gluconate + NADP+ <=> D-Ribulose 5-phosphate + CO2 + NADPH + H+ (R01528, EC 1.1.1.44). Catalysed by 6-phosphogluconate dehydrogenase: HETIRDRAFT_145503. Alternatively: 6-Phospho-D-gluconate + NAD+ <=> D-Ribulose 5-phosphate + CO2 + NADH + H+ (R10221, EC 1.1.1.343). Catalysed by 6-phosphogluconate dehydrogenase: HETIRDRAFT_145503.
Step 4: D-Ribulose 5-phosphate <=> D-Xylulose 5-phosphate (R01529, EC 5.1.3.1). Catalysed by ribulose-phosphate 3-epimerase: HETIRDRAFT_469359.
Step 5: From the product of step 3: D-Ribulose 5-phosphate <=> D-Ribose 5-phosphate. D-Ribose 5-phosphate <=> D-Ribulose 5-phosphate (R01056, EC 5.3.1.6). Catalysed by ribose 5-phosphate isomerase A: HETIRDRAFT_56477.
Step 6: D-Ribose 5-phosphate + D-Xylulose 5-phosphate <=> Sedoheptulose 7-phosphate + D-Glyceraldehyde 3-phosphate. Sedoheptulose 7-phosphate + D-Glyceraldehyde 3-phosphate <=> D-Ribose 5-phosphate + D-Xylulose 5-phosphate (R01641, EC 2.2.1.1). Catalysed by transketolase: HETIRDRAFT_379532.
Step 7: Sedoheptulose 7-phosphate + D-Glyceraldehyde 3-phosphate <=> D-Erythrose 4-phosphate + D-Fructose 6-phosphate (R08575, EC 2.2.1.2). Catalysed by transaldolase: HETIRDRAFT_461201, HETIRDRAFT_481526.
Step 8: D-Erythrose 4-phosphate + D-Xylulose 5-phosphate <=> D-Fructose 6-phosphate + D-Glyceraldehyde 3-phosphate. D-Fructose 6-phosphate + D-Glyceraldehyde 3-phosphate <=> D-Erythrose 4-phosphate + D-Xylulose 5-phosphate (R01067, EC 2.2.1.1). Catalysed by transketolase: HETIRDRAFT_379532.
Step 9: D-Fructose 6-phosphate <=> alpha-D-Glucose 6-phosphate. alpha-D-Glucose 6-phosphate <=> D-Fructose 6-phosphate (R13199, EC 5.3.1.9). Catalysed by glucose-6-phosphate isomerase: HETIRDRAFT_157649, HETIRDRAFT_163029, HETIRDRAFT_446210, HETIRDRAFT_453814.
Step 10: alpha-D-Glucose 6-phosphate <=> beta-D-Glucose 6-phosphate (R02739, EC 5.1.3.15, 5.3.1.9). Catalysed by glucose-6-phosphate 1-epimerase: HETIRDRAFT_313448; glucose-6-phosphate isomerase: HETIRDRAFT_157649, HETIRDRAFT_163029, HETIRDRAFT_446210, HETIRDRAFT_453814.

[Valine/isoleucine biosynthesis, pyruvate => valine / 2-oxobutanoate => isoleucine (module M00019, complete in this genome)]
Step 1: Pyruvate <=> (S)-2-Acetolactate. (S)-2-Acetolactate + CO2 <=> 2 Pyruvate (R00226, EC 2.2.1.6). Catalysed by acetolactate synthase I/II/III large subunit: HETIRDRAFT_471629; acetolactate synthase I/III small subunit: HETIRDRAFT_385602.
Step 2: (S)-2-Acetolactate <=> 3-Hydroxy-3-methyl-2-oxobutanoic acid (R05071, EC 1.1.1.86). Catalysed by ketol-acid reductoisomerase: HETIRDRAFT_408926.
Step 3: 3-Hydroxy-3-methyl-2-oxobutanoic acid => (R)-2,3-Dihydroxy-3-methylbutanoate. (R)-2,3-Dihydroxy-3-methylbutanoate + NADP+ <=> 3-Hydroxy-3-methyl-2-oxobutanoic acid + NADPH + H+ (R04440, EC 1.1.1.86). Catalysed by ketol-acid reductoisomerase: HETIRDRAFT_408926.
  Alternative to steps 2-3: (S)-2-Acetolactate => (R)-2,3-Dihydroxy-3-methylbutanoate. (R)-2,3-Dihydroxy-3-methylbutanoate + NADP+ <=> (S)-2-Acetolactate + NADPH + H+ (R04439, EC 1.1.1.86). Catalysed by ketol-acid reductoisomerase: HETIRDRAFT_408926.
Step 4: (R)-2,3-Dihydroxy-3-methylbutanoate <=> 3-Methyl-2-oxobutanoic acid. (R)-2,3-Dihydroxy-3-methylbutanoate <=> 3-Methyl-2-oxobutanoic acid + H2O (R04441, EC 4.2.1.9). Catalysed by dihydroxy-acid dehydratase: HETIRDRAFT_384116, HETIRDRAFT_434768.
Step 5: 3-Methyl-2-oxobutanoic acid <=> L-Valine. L-Valine + 2-Oxoglutarate <=> 3-Methyl-2-oxobutanoic acid + L-Glutamate (R01214, EC 2.6.1.42). Catalysed by branched-chain amino acid aminotransferase: HETIRDRAFT_127040, HETIRDRAFT_479554, HETIRDRAFT_59609.
Step 6: New starting compound: 2-Oxobutanoate <=> (S)-2-Aceto-2-hydroxybutanoate. Pyruvate + 2-Oxobutanoate <=> (S)-2-Aceto-2-hydroxybutanoate + CO2 (R08648, EC 2.2.1.6). Catalysed by acetolactate synthase I/II/III large subunit: HETIRDRAFT_471629; acetolactate synthase I/III small subunit: HETIRDRAFT_385602.
Step 7: (S)-2-Aceto-2-hydroxybutanoate <=> (R)-3-Hydroxy-3-methyl-2-oxopentanoate (R05069, EC 1.1.1.86). Catalysed by ketol-acid reductoisomerase: HETIRDRAFT_408926.
Step 8: (R)-3-Hydroxy-3-methyl-2-oxopentanoate => (R)-2,3-Dihydroxy-3-methylpentanoate. (R)-2,3-Dihydroxy-3-methylpentanoate + NADP+ <=> (R)-3-Hydroxy-3-methyl-2-oxopentanoate + NADPH + H+ (R05068, EC 1.1.1.86). Catalysed by ketol-acid reductoisomerase: HETIRDRAFT_408926.
Step 9: (R)-2,3-Dihydroxy-3-methylpentanoate <=> (S)-3-Methyl-2-oxopentanoic acid. (R)-2,3-Dihydroxy-3-methylpentanoate <=> (S)-3-Methyl-2-oxopentanoic acid + H2O (R05070, EC 4.2.1.9). Catalysed by dihydroxy-acid dehydratase: HETIRDRAFT_384116, HETIRDRAFT_434768.
Step 10: (S)-3-Methyl-2-oxopentanoic acid <=> L-Isoleucine. L-Isoleucine + 2-Oxoglutarate <=> (S)-3-Methyl-2-oxopentanoic acid + L-Glutamate (R02199, EC 2.6.1.42). Catalysed by branched-chain amino acid aminotransferase: HETIRDRAFT_127040, HETIRDRAFT_479554, HETIRDRAFT_59609.

[Histidine biosynthesis, PRPP => histidine (module M00026, complete in this genome)]
Step 1: 5-Phospho-alpha-D-ribose 1-diphosphate <=> 1-(5-Phospho-D-ribosyl)-ATP. 1-(5-Phospho-D-ribosyl)-ATP + Diphosphate <=> ATP + 5-Phospho-alpha-D-ribose 1-diphosphate (R01071, EC 2.4.2.17). Catalysed by ATP phosphoribosyltransferase: HETIRDRAFT_440239.
Step 2: 1-(5-Phospho-D-ribosyl)-ATP <=> Phosphoribosyl-AMP. 1-(5-Phospho-D-ribosyl)-ATP + H2O <=> Phosphoribosyl-AMP + Diphosphate (R04035, EC 3.6.1.31). Catalysed by phosphoribosyl-ATP pyrophosphohydrolase / phosphoribosyl-AMP cyclohydrolase / histidinol dehydrogenase: HETIRDRAFT_472383.
Step 3: Phosphoribosyl-AMP <=> 5-(5-Phospho-D-ribosylaminoformimino)-1-(5-phosphoribosyl)-imidazole-4-carboxamide. Phosphoribosyl-AMP + H2O <=> 5-(5-Phospho-D-ribosylaminoformimino)-1-(5-phosphoribosyl)-imidazole-4-carboxamide (R04037, EC 3.5.4.19). Catalysed by phosphoribosyl-ATP pyrophosphohydrolase / phosphoribosyl-AMP cyclohydrolase / histidinol dehydrogenase: HETIRDRAFT_472383.
Step 4: 5-(5-Phospho-D-ribosylaminoformimino)-1-(5-phosphoribosyl)-imidazole-4-carboxamide <=> N-(5'-Phospho-D-1'-ribulosylformimino)-5-amino-1-(5''-phospho-D-ribosyl)-4-imidazolecarboxamide (R04640, EC 5.3.1.16). Catalysed by phosphoribosylformimino-5-aminoimidazole carboxamide ribotide isomerase: HETIRDRAFT_381409.
Step 5: N-(5'-Phospho-D-1'-ribulosylformimino)-5-amino-1-(5''-phospho-D-ribosyl)-4-imidazolecarboxamide <=> D-erythro-1-(Imidazol-4-yl)glycerol 3-phosphate. N-(5'-Phospho-D-1'-ribulosylformimino)-5-amino-1-(5''-phospho-D-ribosyl)-4-imidazolecarboxamide + L-Glutamine <=> D-erythro-1-(Imidazol-4-yl)glycerol 3-phosphate + 1-(5'-Phosphoribosyl)-5-amino-4-imidazolecarboxamide + L-Glutamate (R04558, EC 4.3.2.10). Catalysed by imidazole glycerol-phosphate synthase: HETIRDRAFT_306558.
Step 6: D-erythro-1-(Imidazol-4-yl)glycerol 3-phosphate <=> 3-(Imidazol-4-yl)-2-oxopropyl phosphate. D-erythro-1-(Imidazol-4-yl)glycerol 3-phosphate <=> 3-(Imidazol-4-yl)-2-oxopropyl phosphate + H2O (R03457, EC 4.2.1.19). Catalysed by imidazoleglycerol-phosphate dehydratase: HETIRDRAFT_145891.
Step 7: 3-(Imidazol-4-yl)-2-oxopropyl phosphate <=> L-Histidinol phosphate. L-Histidinol phosphate + 2-Oxoglutarate <=> 3-(Imidazol-4-yl)-2-oxopropyl phosphate + L-Glutamate (R03243, EC 2.6.1.9). Catalysed by histidinol-phosphate aminotransferase: HETIRDRAFT_412167.
Step 8: L-Histidinol phosphate <=> L-Histidinol. L-Histidinol phosphate + H2O <=> L-Histidinol + Orthophosphate (R03013, EC 3.1.3.15). Catalysed by histidinol-phosphatase (PHP family): HETIRDRAFT_327332.
Step 9: L-Histidinol <=> L-Histidinal. L-Histidinol + NAD+ <=> L-Histidinal + NADH + H+ (R03012, EC 1.1.1.23). Catalysed by phosphoribosyl-ATP pyrophosphohydrolase / phosphoribosyl-AMP cyclohydrolase / histidinol dehydrogenase: HETIRDRAFT_472383.
Step 10: L-Histidinal <=> L-Histidine. L-Histidinal + H2O + NAD+ <=> L-Histidine + NADH + H+ (R01163, EC 1.1.1.23). Catalysed by phosphoribosyl-ATP pyrophosphohydrolase / phosphoribosyl-AMP cyclohydrolase / histidinol dehydrogenase: HETIRDRAFT_472383.
